AGORA2 Enterococcus faecium E2071: Lysine metabolism
Organism: Enterococcus faecium E2071
7 reactions and 6 genes.

- L-Aspartate 4-semialdehyde + Pyruvate <=> 4-hydroxy-tetrahydrodipicolinate + H2O + H+ in the cytosol. 4-hydroxy-tetrahydrodipicolinate synthase, encoded by 1138918.3.10.peg.
- 4-hydroxy-tetrahydrodipicolinate + H+ + NADH <=> H2O + NAD+ + 2,3,4,5-Tetrahydrodipicolinate in the cytosol. 4-hydroxy-tetrahydrodipicolinate reductase, encoded by 1138918.3.11.peg.
- L-glutamate + H2O + H+ + 2,3,4,5-Tetrahydrodipicolinate => LL-2,6-Diaminoheptanedioate + 2-Oxoglutarate in the cytosol. L,L-diaminopimelate aminotransferase (irreversible), encoded by 1138918.3.12.peg.
- LL-2,6-Diaminoheptanedioate <=> meso-2,6-Diaminoheptanedioate in the cytosol. diaminopimelate epimerase (EC 5.1.1.7), encoded by OKC_RS05855. MetaNetX MNXR1432.
- 2-Oxoglutarate + N6-Acetyl-LL-2,6-diaminoheptanedioate <=> N Acetyl L 2 amino 6 oxopimelate + L-glutamate in the cytosol. Acetyl-L,L-diaminopimelate aminotransferase (EC 2.6.1.-), encoded by 1138918.3.15.peg. MetaNetX MNXR36038.
- H2O + N6-Acetyl-LL-2,6-diaminoheptanedioate => LL-2,6-Diaminoheptanedioate + Acetate in the cytosol. N-acetyl-L,L-diaminopimelate deacetylase irreversible, encoded by 1138918.3.9_17.peg.
- H+ + L-lysine => 1,5-Diaminopentane + CO2 in the cytosol. lysine decarboxylase (EC 4.1.1.18), no gene assigned. MetaNetX MNXR3346.

Genes: 1138918.3.12.peg, 1138918.3.11.peg, 1138918.3.10.peg, 1138918.3.15.peg, 1138918.3.9_17.peg, OKC_RS05855